One subsystem of AGORA2 Escherichia coli H30, a genome-scale metabolic model of Escherichia coli H30, version 2.01: 4 reactions and 6 genes.

1. Adenine Phosphoribosyltransferase, EC 2.4.2.7, 2.4.2.8
   Adenine + 5-Phospho-alpha-D-ribose 1-diphosphate => AMP + Diphosphate  (cytosol)
   Genes: ECH30_RS0109720 or WP_001301904.1
   Rhea 16612; KEGG R00190; MetaNetX MNXR95482

2. Guanine Phosphoribosyltransferase, EC 2.4.2.22, 2.4.2.7, 2.4.2.8
   Guanine + 5-Phospho-alpha-D-ribose 1-diphosphate => GMP + Diphosphate  (cytosol)
   Genes: ECH30_RS0111700 or ECH30_RS0111015
   Rhea 25427; KEGG R01229; MetaNetX MNXR100409

3. Hypoxanthine Phosphoribosyltransferase (Hypoxanthine), EC 2.4.2.8
   Hypoxanthine + 5-Phospho-alpha-D-ribose 1-diphosphate => IMP + Diphosphate  (cytosol)
   Genes: ECH30_RS0111700
   Rhea 17976; KEGG R01132; MetaNetX MNXR100752

4. uracil phosphoribosyltransferase, EC 2.4.2.9
   5-Phospho-alpha-D-ribose 1-diphosphate + uracil => Diphosphate + UMP  (cytosol)
   Genes: unknown gene and (WP_001295473.1 or ECH30_RS0122610)
   KEGG R00966; MetaNetX MNXR105142

Genes: ECH30_RS0109720, WP_001301904.1, ECH30_RS0111700, ECH30_RS0111015, WP_001295473.1, ECH30_RS0122610

Subsystem: Nucleotide salvage pathway